Sulfur metabolism in an organism or community that the file does not name
Subsystem of SRR9275276.asm1 (Gibbons-Lab/2021_microbiome_course_data), a genome-scale metabolic model of an organism or community that the file does not name. It holds 5 reactions and 3 genes.
The model file names no subsystems; reactions are grouped by the subsystem or pathway that their identifiers have in BiGG, VMH, KEGG or MetaCyc, so a group may be only a fragment of its pathway.

1. Adenosine 5'-phosphosulfate reductase;, EC 1.8.4.10
   Adenosine 5'-phosphosulfate + Reduced thioredoxin -> AMP + 2 H+ + Sulfite + Oxidized thioredoxin  (cytosol)
   Genes: k141_40_102 or k141_89_77

2. FMNH2 dependent monooxygenase
   Reduced FMN + O2 + Taurine -> Aminoacetaldehyde + FMN C17H19N4O9P + H2O + H+ + Sulfite  (cytosol)

3. Aminoacetaldehyde oxidation
   Aminoacetaldehyde + H2O + NAD+ <-> Glycine + 2 H+ + NADH  (cytosol)

4. Metanesulfonate reductase  NADPH2, EC 1.8.2.2
   Methanethiol + 3 H2O + 3 NADP+ <-> 4 H+ + Methanesulfonate + 3 NADPH  (cytosol)

5. Sulfite reductase (menaquinol) periplasmic
   2 H+ [periplasm] + 3 Menaquinol 8 [cytosol] + Sulfite [periplasm] -> 3 H2O [periplasm] + Hydrogen sulfide [periplasm] + 3 Menaquinone 8 [cytosol]
   Genes: k141_28_24

Genes: k141_40_102, k141_89_77, k141_28_24